One subsystem of KBase model GCF_000024105.1, a genome-scale metabolic model of Anaerococcus prevotii DSM 20548: 3 reactions and 2 genes.
The model file names no subsystems; reactions are grouped by the subsystem or pathway that their identifiers have in BiGG, VMH, KEGG or MetaCyc, so a group may be only a fragment of its pathway.

reaction | equation | compartment | EC | gene rule | PMID
L-lysine carboxy-lyase (cadaverine-forming) | L-Lysine + H+ -> CO2 + Cadaverine | cytosol | 4.1.1.18 | APRE_RS05140 | -
6-Amino-2-oxohexanoate cyclation | 2-Oxo-6-aminocaproate -> H2O + H+ + delta1-Piperideine-2-carboxylate | cytosol | - | - | -
Butanoyl-CoA:(acceptor) 2,3-oxidoreductase | NADH + H+ + Crotonyl-CoA -> NAD + Butyryl-CoA | cytosol | 1.3.1.44, 1.3.8.1 | APRE_RS06950 | -

Genes: APRE_RS05140, APRE_RS06950

Subsystem: Lysine degradation